Pathway: Tryptophan metabolism - Mesorhizobium sp. INR15
KEGG pathway meir00380
Organism: Mesorhizobium sp. INR15 (Prokaryotes > Bacteria > Alphaproteobacteria > Hyphomicrobiales)
The steps and any description are KEGG's general ones. This genome's genes are matched to them by orthology.
Only part of this genome's gene assignments is listed here.
Class: Metabolism > Amino acid metabolism

[Reactions]
3-Hydroxyanthranilate => Cinnavalininate. 2 3-Hydroxyanthranilate + 4 Oxygen <=> Cinnavalininate + 2 Superoxide + 2 Hydrogen peroxide + 2 H+ (R02670, EC 1.11.1.21). Catalysed by catalase-peroxidase: katG (GA829_30665).
3-Indoleacetonitrile => (Indol-3-yl)acetamide. (Indol-3-yl)acetamide <=> 3-Indoleacetonitrile + H2O (R04020, EC 4.2.1.84). Catalysed by nitrile hydratase subunit alpha: nthA (GA829_18100); nitrile hydratase subunit beta: nthB (GA829_18105).
2-Oxoadipate => Glutaryl-CoA. 2-Oxoadipate + CoA + NAD+ <=> Glutaryl-CoA + CO2 + NADH + H+ (R01933, EC 1.2.1.-). Catalysed by 2-oxoglutarate dehydrogenase E2 component (dihydrolipoamide succinyltransferase): odhB (GA829_05610).
